Btheta_base (Unsaif/metabolic_modelling_advancements): Central Metabolism
Organism: an organism or community that the file does not name
4 reactions and 5 genes.
The model file names no subsystems; reactions are grouped by the subsystem or pathway that their identifiers have in BiGG, VMH, KEGG or MetaCyc, so a group may be only a fragment of its pathway.

1. Fumarate reductase / succinate dehydrogenase (irreversible) (periplasmic, membrane potential dissipating)
   Menaquinone 8 [cytosol] + Succinate [cytosol] + 2 H+ [periplasm] -> Fumarate [cytosol] + 2 H+ [cytosol] + Menaquinol 8 [cytosol]
   Genes: NP_811965.1 and NP_811966.1 and NP_811967.1

2. Isobutyryl-CoA mutase, EC 5.4.99.13
   Butanoyl-CoA <-> Isobutyryl-CoA  (cytosol)

3. Inositol 2-dehydrogenase, EC 1.1.1.18
   Myo-Inositol + NAD+ -> H+ + NADH + 2-Inosose  (cytosol)
   Genes: NP_812494.1

4. Pyruvate,phosphate dikinase., EC 2.7.9.1
   ATP + Phosphate + Pyruvate -> AMP + H+ + Phosphoenolpyruvate + Diphosphate  (cytosol)
   Genes: NP_809557.1